SRR9220362.asm1 (Gibbons-Lab/2021_microbiome_course_data): Lysine metabolism
Organism: an organism or community that the file does not name
5 reactions and 3 genes.
The model file names no subsystems; reactions are grouped by the subsystem or pathway that their identifiers have in BiGG, VMH, KEGG or MetaCyc, so a group may be only a fragment of its pathway.

- L 2 Aminoadipate 6 semialdehyde + H2O + NAD+ => L 2 Aminoadipate + 2 H+ + NADH in the cytosol. L-aminoadipate-semialdehyde dehydrogenase (NADH) (EC 1.2.1.31), no gene assigned. Rhea 12308, 12309; KEGG R03102; MetaNetX MNXR95158.
- 2 Oxoadipate + L-Glutamate <=> L 2 Aminoadipate + 2-Oxoglutarate in the cytosol. 2 aminoadipate transaminase (EC 2.6.1.39), encoded by k141_15_51 or k141_5_411. Rhea 12601, 12602; KEGG R01939; MetaNetX MNXR95160.
- ATP + CoA + Glutarate => ADP + Glutaryl-CoA mitochondria + Phosphate in the cytosol. Glutaryl-CoA synthetase (EC 6.2.1.6), encoded by k141_5_442. Rhea 14169, 14170; KEGG R02402; MetaNetX MNXR100212.
- S-Glutaryldihydrolipoamide + CoA <=> Dihydrolipoamide + Glutaryl-CoA mitochondria in the cytosol. Glutaryl CoAdihydrolipoamide S succinyltransferase (EC 2.3.1.61), no gene assigned. MetaNetX MNXR100213.
- 2 Oxoadipate + H+ + Lipoamide => S-Glutaryldihydrolipoamide + CO2 in the cytosol. 2 Oxoadipatelipoamde 2 oxidoreductase decarboxylating and acceptor succinylating (EC 1.2.4.2), no gene assigned. MetaNetX MNXR102246.

Genes: k141_15_51, k141_5_411, k141_5_442